Lahtvee2016 - Automatically generated model for S. cerevisiae - osmo600_1 (BioModels MODEL1511100015): Arginine metabolism
Organism: Saccharomyces cerevisiae
12 reactions.

1. Carbamoyl-phosphate synthase arginine-specific large chain, EC 6.3.5.5
   2 ATP + L-glutamine + CO2 + 2 H2O → 2 ADP + L-glutamate + carbamoyl phosphate + phosphate  (cytosol)

2. Ornithine carbamoyltransferase, EC 2.1.3.3
   L-ornithine + carbamoyl phosphate → L-citrulline + phosphate  (cytosol)

3. Argininosuccinate synthase, EC 6.3.4.5
   ATP + L-aspartate + L-citrulline ⇌ AMP + N-(L-arginino)succinate + diphosphate  (cytosol)

4. Argininosuccinate lyase, EC 4.3.2.1
   N-(L-arginino)succinate ⇌ fumarate + L-arginine  (cytosol)

5. Arginase, EC 3.5.3.1
   L-arginine + H2O → L-ornithine + urea  (cytosol)

6. Ornithine aminotransferase, EC 2.6.1.13
   L-ornithine + 2-oxoglutarate → L-glutamate 5-semialdehyde + L-glutamate  (cytosol)

7. Ornithine decarboxylase, EC 4.1.1.17
   L-ornithine → putrescine + CO2  (cytosol)

8. Amino-acid acetyltransferase, EC 2.3.1.1
   acetyl-CoA + L-glutamate → CoA + N-acetyl-L-glutamate  (mitochondria)

9. Acetylglutamate kinase, EC 2.7.2.8
   ATP + N-acetyl-L-glutamate → ADP + N-acetyl-L-gamma-glutamyl phosphate  (mitochondria)

10. N-acetyl-gamma-glutamyl-phosphate reductase, EC 1.2.1.38
   NADPH + N-acetyl-L-gamma-glutamyl phosphate → NADP(+) + N-acetyl-L-glutamate 5-semialdehyde + phosphate  (mitochondria)

11. Acetylornithine aminotransferase, mitochondrial, EC 2.6.1.11
   L-glutamate + N-acetyl-L-glutamate 5-semialdehyde → 2-oxoglutarate + N2-acetyl-L-ornithine  (mitochondria)

12. Glutamate N-acetyltransferase, EC 2.3.1.35
   L-glutamate + N2-acetyl-L-ornithine → L-ornithine + N-acetyl-L-glutamate  (mitochondria)